Cardiolipin Biosynthesis CL(16:0/18:1(11Z)/22:6(4Z,7Z,10Z,13Z,16Z,19Z)/16:0) (SMP0077398, PW078414)

Organism: Bos taurus
Category: Metabolic

Description:
Cardiolipin (CL) is an important component of the inner mitochondrial membrane where it constitutes about 20% of the total lipid composition. It is essential for the optimal function of numerous enzymes that are involved in mitochondrial energy metabolism. (Wikipedia) Cardiolipin biosynthesis occurs mainly in the mitochondria, but there also exists an alternative synthesis route for CDP-diacylglycerol that takes place in the endoplasmic reticulum. This second route may supplement this pathway. All membrane-localized enzymes are coloured dark green in the image. First, dihydroxyacetone phosphate (or glycerone phosphate) from glycolysis is used by the cytosolic enzyme glycerol-3-phosphate dehydrogenase [NAD(+)] to synthesize sn-glycerol 3-phosphate. Second, the mitochondrial outer membrane enzyme glycerol-3-phosphate acyltransferase esterifies an acyl-group to the sn-1 position of sn-glycerol 3-phosphate to form 1-acyl-sn-glycerol 3-phosphate (lysophosphatidic acid or LPA). Third, the enzyme 1-acyl-sn-glycerol-3-phosphate acyltransferase converts LPA into phosphatidic acid (PA or 1,2-diacyl-sn-glycerol 3-phosphate) by esterifying an acyl-group to the sn-2 position of the glycerol backbone. PA is then transferred to the inner mitochondrial membrane to continue cardiolipin synthesis. Fourth, magnesium-dependent phosphatidate cytidylyltransferase catalyzes the conversion of PA into CDP-diacylglycerol. Fifth, CDP-diacylglycerol--glycerol-3-phosphate 3-phosphatidyltransferase synthesizes phosphatidylglycerophosphate (PGP). Sixth, phosphatidylglycerophosphatase and protein-tyrosine phosphatase dephosphorylates PGP to form phosphatidylglycerol (PG). Last, cardiolipin synthase catalyzes the synthesis of cardiolipin by transferring a phosphatidyl group from a second CDP-diacylglycerol to PG. It requires a divalent metal cation cofactor.

Proteins:
Glycerol-3-phosphate dehydrogenase [NAD(+)], cytoplasmic (GPD1, Q5EA88); Phosphatidate cytidylyltransferase 2 (CDS2, A0JNC1); Dihydroxyacetone phosphate acyltransferase (GNPAT, A4IF87); CDP-diacylglycerol--glycerol-3-phosphate 3-phosphatidyltransferase, mitochondrial (PGS1, Q2KJ28); CRLS1 protein (CRLS1, A5PJS7); Protein tyrosine phosphatase, mitochondrial 1 (PTPMT1, Q2NKZ7); 1-acyl-sn-glycerol-3-phosphate acyltransferase delta (AGPAT4, Q5E9R2)

Metabolites:
CDP-DG(16:0/18:1(11Z)); CDP-DG(22:6(4Z,7Z,10Z,13Z,16Z,19Z)/16:0); CL(16:0/18:1(11Z)/22:6(4Z,7Z,10Z,13Z,16Z,19Z)/16:0); Coenzyme A; Cytidine monophosphate; Cytidine triphosphate; Dihydroxyacetone phosphate; Glycerol 3-phosphate; Hydrogen Ion; LPA(16:0/0:0); NAD; NADH; PA(16:0/18:1(11Z)); PG(16:0/18:1(11Z)); PGP(16:0/18:1(11Z)); Palmityl-CoA; Phosphate; Pyrophosphate; Water; cis-Vaccenoyl-CoA

Reactions:
1. NADH + Dihydroxyacetone phosphate + Hydrogen Ion => NAD + Glycerol 3-phosphate; enzyme: Glycerol-3-phosphate dehydrogenase [NAD(+)], cytoplasmic (GPD1)
2. Palmityl-CoA + Glycerol 3-phosphate => Coenzyme A + LPA(16:0/0:0); enzyme: Dihydroxyacetone phosphate acyltransferase (GNPAT)
3. LPA(16:0/0:0) + cis-Vaccenoyl-CoA => Coenzyme A + PA(16:0/18:1(11Z)); enzyme: 1-acyl-sn-glycerol-3-phosphate acyltransferase delta (AGPAT4)
4. Transport: PA(16:0/18:1(11Z)) [Mitochondrial Outer Membrane] => PA(16:0/18:1(11Z)) [Mitochondrial Inner Membrane]
5. Cytidine triphosphate + PA(16:0/18:1(11Z)) => CDP-DG(16:0/18:1(11Z)) + Pyrophosphate; enzyme: Phosphatidate cytidylyltransferase 2 (CDS2); EC 2.7.7.41
6. CDP-DG(16:0/18:1(11Z)) + Glycerol 3-phosphate => Cytidine monophosphate + PGP(16:0/18:1(11Z)); enzyme: CDP-diacylglycerol--glycerol-3-phosphate 3-phosphatidyltransferase, mitochondrial (PGS1); EC 2.7.8.5
7. Water + PGP(16:0/18:1(11Z)) => PG(16:0/18:1(11Z)) + Phosphate; enzyme: Protein tyrosine phosphatase, mitochondrial 1 (PTPMT1)
8. PG(16:0/18:1(11Z)) + CDP-DG(22:6(4Z,7Z,10Z,13Z,16Z,19Z)/16:0) => Cytidine monophosphate + CL(16:0/18:1(11Z)/22:6(4Z,7Z,10Z,13Z,16Z,19Z)/16:0); enzyme: CRLS1 protein (CRLS1)

Linked pathways:
Glycolysis via Dihydroxyacetone phosphate